SRR22360836_bin.1 (ParkinsonLab/Chicken_microbiome): acrylonitrile degradation I
Organism: an organism or community that the file does not name
8 reactions and 1 gene.

reaction | equation | compartment | EC | gene rule | PMID
Acetamide amidohydrolase | H2O + Acetamide => NH3 + Acetate | cytosol | 3.5.1.4 | k141_118861_2086_3537 | -
2-phenylacetamide amidohydrolase | H2O + H+ + 2-Phenylacetamide => NH3 + PACT | cytosol | 3.5.1.4 | k141_118861_2086_3537 | -
Indole-3-acetamide amidohydrolase | H2O + Indole-3-acetamide => NH3 + Indoleacetate | cytosol | 3.5.1.4 | k141_118861_2086_3537 | -
4-Guanidinobutanamide amidohydrolase | H2O + 4-Guanidinobutanamide => NH3 + 4-Guanidinobutanoate | cytosol | 3.5.1.4 | k141_118861_2086_3537 | -
AMID5 | H2O + Acrylamide => NH3 + Acrylate | cytosol | 3.5.1.4 | k141_118861_2086_3537 | -
Acylamide aminohydrolase | H2O + Benzamide => NH3 + Benzoate | cytosol | 3.5.1.4 | k141_118861_2086_3537 | -
Monocarboxylic acid amide amidohydrolase | H2O + Monocarboxylic acid amide => NH3 + Carboxylic acid | cytosol | 3.5.1.4 | k141_118861_2086_3537 | -
Nicotinamidase | H2O + Nicotinamide => NH3 + Niacin | cytosol | 3.5.1.4 | k141_118861_2086_3537 | -